tRNA charging in an organism or community that the file does not name
Subsystem of NceranaePA08_1199 (maureencarey/paradigm), a genome-scale metabolic model of an organism or community that the file does not name. It holds 20 reactions and 21 genes.
The model file names no subsystems; reactions are grouped by the subsystem or pathway that their identifiers have in BiGG, VMH, KEGG or MetaCyc, so a group may be only a fragment of its pathway.

1. Alanyl-tRNA synthetase, EC 6.1.1.7
   L-Alanine + ATP + TRNA(Ala) -> L-Alanyl-tRNA(Ala) + AMP + Diphosphate  (cytosol)
   Genes: AAJ76_100051557-t41_1-p1

2. Arginyl-tRNA synthetase, EC 6.1.1.19
   L-Arginine + ATP + TRNA(Arg) -> AMP + L-Arginyl-tRNA(Arg) + Diphosphate  (cytosol)
   Genes: AAJ76_7000115561-t41_1-p1

3. Aspartyl-tRNA synthetase, EC 6.1.1.23, 6.1.1.12
   L-Aspartate + ATP + TRNA(Asp) -> AMP + L-Aspartyl-tRNA(Asp) + Diphosphate  (cytosol)
   Genes: AAJ76_1170009424-t41_1-p1

4. Lysyl-tRNA synthetase, EC 6.1.1.6
   ATP + L-Lysine + TRNA(Lys) -> AMP + L-Lysine-tRNA (Lys) + Diphosphate  (cytosol)
   Genes: AAJ76_1170009424-t41_1-p1 or AAJ76_800067210-t41_1-p1

5. Valyl-tRNA synthetase, EC 6.1.1.9
   ATP + TRNA(Val) + L-Valine -> AMP + Diphosphate + L-Valyl-tRNA(Val)  (cytosol)
   Genes: AAJ76_2200048574-t41_1-p1

6. Phenylalanyl-tRNA synthetase, EC 6.1.1.20
   ATP + L-Phenylalanine + TRNA(Phe) -> AMP + L-Phenylalanyl-tRNA(Phe) + Diphosphate  (cytosol)
   Genes: (AAJ76_1400061810-t41_1-p1 and AAJ76_2100027669-t41_1-p1) or AAJ76_1400061810-t41_1-p1 or AAJ76_2100027669-t41_1-p1

7. Cysteinyl-tRNA synthetase, EC 6.1.1.15, 6.1.1.16
   ATP + L-Cysteine + TRNA(Cys) -> AMP + L-Cysteinyl-tRNA(Cys) + Diphosphate  (cytosol)
   Genes: AAJ76_600026681-t41_1-p1

8. Leucyl-tRNA synthetase, EC 6.1.1.4
   ATP + L-Leucine + TRNA(Leu) -> AMP + L-Leucyl-tRNA(Leu) + Diphosphate  (cytosol)
   Genes: AAJ76_1900020462-t41_1-p1

9. Methionyl-tRNA synthetase, EC 6.1.1.10
   ATP + L-Methionine + TRNA(Met) -> AMP + L-Methionyl-tRNA (Met) + Diphosphate  (cytosol)
   Genes: AAJ76_300075549-t41_1-p1

10. Threonyl-tRNA synthetase, EC 6.1.1.3
   ATP + L-Threonine + TRNA(Thr) -> AMP + Diphosphate + L-Threonyl-tRNA(Thr)  (cytosol)
   Genes: AAJ76_390004885-t41_1-p1

11. Tryptophanyl-tRNA synthetase, EC 6.1.1.2
   ATP + TRNA(Trp) + L-Tryptophan -> AMP + Diphosphate + L-Tryptophanyl-tRNA(Trp)  (cytosol)
   Genes: AAJ76_6000017598-t41_1-p1

12. Asparaginyl-tRNA synthetase, EC 6.1.1.22
   L-Asparagine + ATP + TRNA Asn C10H17O10PR2 -> AMP + L-Asparaginyl-tRNA(Asn) + Diphosphate  (cytosol)
   Genes: AAJ76_100022026-t41_1-p1

13. Glutaminyl-tRNA synthetase, EC 6.1.1.18
   ATP + L-Glutamine + TRNA(Gln) -> AMP + L-Glutaminyl-tRNA(Gln) + Diphosphate  (cytosol)
   Genes: AAJ76_1800025228-t41_1-p1 or AAJ76_7000109198-t41_1-p1

14. Glycyl-tRNA synthetase, EC 6.1.1.14
   ATP + Glycine + TRNA(Gly) -> AMP + Glycyl-tRNA(Gly) + Diphosphate  (cytosol)
   Genes: AAJ76_790008475-t41_1-p1

15. Histidyl-tRNA synthetase, EC 6.1.1.21
   ATP + L-Histidine + TRNA(His) -> AMP + L-Histidyl-tRNA(His) + Diphosphate  (cytosol)
   Genes: AAJ76_1000049663-t41_1-p1

16. Isoleucyl-tRNA synthetase, EC 6.1.1.5
   ATP + L-Isoleucine + TRNA(Ile) -> AMP + L-Isoleucyl-tRNA(Ile) + Diphosphate  (cytosol)
   Genes: AAJ76_5400021149-t41_1-p1

17. Prolyl-tRNA synthetase, EC 6.1.1.15
   ATP + L-Proline + TRNA(Pro) -> AMP + Diphosphate + L-Prolyl-tRNA(Pro)  (cytosol)
   Genes: AAJ76_1800046124-t41_1-p1

18. Seryl-tRNA synthetase, EC 6.1.1.11
   ATP + L-Serine + TRNA(Ser) -> AMP + Diphosphate + L-Seryl-tRNA(Ser)  (cytosol)
   Genes: AAJ76_1800031824-t41_1-p1

19. Tyrosyl-tRNA synthetase, EC 6.1.1.1
   ATP + TRNA(Tyr) + L-Tyrosine -> AMP + Diphosphate + L-Tyrosyl-tRNA(Tyr)  (cytosol)
   Genes: AAJ76_200094385-t41_1-p1

20. Seryl-tRNA synthetase (selenocystein), EC 6.1.1.11
   ATP + L-Serine + TRNA(SeCys) -> AMP + Diphosphate + L-Seryl-tRNA(Sec)  (cytosol)